Pyrimidine synthesis in Shigella flexneri 4343 70
Subsystem of AGORA2 Shigella flexneri 4343 70, a genome-scale metabolic model of Shigella flexneri 4343 70, version 2.01. It holds 9 reactions and 16 genes.

1. Carbamoyl-Phosphate Synthase (Glutamine-Hydrolysing), EC 6.3.5.5
   2 ATP + L-glutamine + H2O + Bicarbonate → 2 ADP + Carbamoyl phosphate + L-glutamate + 2 H+ + phosphate  (cytosol)
   Genes: 766160.3.189_4.peg or 766160.3.190_1.peg

2. aspartate carbamoyltransferase, EC 2.1.3.2
   L-aspartate + Carbamoyl phosphate → N-Carbamoyl-L-aspartate + H+ + phosphate  (cytosol)
   Genes: 766160.3.4472_5.peg

3. Dihydroorotase, EC 3.5.2.3
   (S)-dihydroorotate + H2O ⇌ N-Carbamoyl-L-aspartate + H+  (cytosol)
   Genes: 766160.3.1351_6.peg

4. CTP Synthase (Glutamine), EC 6.3.4.2
   ATP + L-glutamine + H2O + UTP → ADP + CTP + L-glutamate + 2 H+ + phosphate  (cytosol)
   Genes: 766160.3.2938_19.peg

5. dihydoorotic acid dehydrogenase (quinone8), EC 1.3.5.2
   (S)-dihydroorotate + Ubiquinone-8 → Orotate + Ubiquinol-8  (cytosol)
   Genes: 766160.3.1182_12.peg

6. Orotidine-5-phosphate pyrophosphate phosphoribosyltransferase, EC 2.4.2.10
   Orotate + 5-Phospho-alpha-D-ribose 1-diphosphate → Orotidine 5-phosphate + Diphosphate  (cytosol)
   Genes: 766160.3.3857_13.peg

7. Orotidine-5-Phosphate Decarboxylase, EC 4.1.1.23
   H+ + Orotidine 5-phosphate → CO2 + UMP  (cytosol)
   Genes: 766160.3.1599_14.peg

8. dihydroorotic acid (menaquinone-8), EC 1.3.5.2
   (S)-dihydroorotate + Menaquinone 8 → Menaquinol 8 + Orotate  (cytosol)
   Genes: 766160.3.1182_12.peg

9. yUMP synthetase, EC 4.2.1.70
   alpha-D-Ribose 5-phosphate + uracil ⇌ H2O + Pseudouridine 5-phosphate  (cytosol)
   Genes: (SF434370_RS09080 and SF434370_RS05510) or (SF434370_RS18020 and SF434370_RS12435 and SF434370_RS09680 and SF434370_RS13290 and SF434370_RS07730 and SF434370_RS12975)

Genes: 766160.3.4472_5.peg, 766160.3.189_4.peg, 766160.3.190_1.peg, 766160.3.2938_19.peg, 766160.3.1182_12.peg, 766160.3.1351_6.peg, 766160.3.1599_14.peg, 766160.3.3857_13.peg, SF434370_RS09080, SF434370_RS05510, SF434370_RS18020, SF434370_RS12435, SF434370_RS09680, SF434370_RS13290, SF434370_RS07730, SF434370_RS12975